Gut microbiome atlas model msp_0457: Arginine and proline metabolism
Organism: Faecalibacterium prausnitzii 9 (metagenomic species pangenome msp_0457)
20 reactions.
The model file names no subsystems; reactions are grouped by the subsystem or pathway that their identifiers have in BiGG, VMH, KEGG or MetaCyc, so a group may be only a fragment of its pathway.

1. L-Arginine iminohydrolase (rxn00395), EC 3.5.3.6
   H2O + L-Arginine -> NH3 + Citrulline  (cytosol)

2. L-Arginine carboxy-lyase (rxn00405), EC 4.1.1.19
   L-Arginine + H+ -> CO2 + Agmatine  (cytosol)

3. Agmatine amidinohydrolase (rxn00858), EC 3.5.3.11
   H2O + Agmatine -> Urea + Putrescine  (cytosol)

4. putrescine:2-oxoglutarate aminotransferase (rxn00856), EC 2.6.1.29, 2.6.1.82
   2-Oxoglutarate + Putrescine <-> L-Glutamate + 4-Aminobutanal  (cytosol)

5. ATP:L-glutamate 5-phosphotransferase (rxn00179), EC 2.7.2.11
   ATP + L-Glutamate + H+ <-> ADP + L-Glutamyl 5-phosphate  (cytosol)

6. L-Glutamate-5-semialdehyde:NADP+ 5-oxidoreductase (phosphorylationg) (rxn02373), EC 1.2.1.41
   NADP + Phosphate + L-Glutamate5-semialdehyde <-> NADPH + L-Glutamyl 5-phosphate  (cytosol)

7. Acetyl-CoA:L-glutamate N-acetyltransferase (rxn00192), EC 2.3.1.1
   Acetyl-CoA + L-Glutamate -> CoA + H+ + N-Acetyl-L-glutamate  (cytosol)

8. N2-Acetyl-L-ornithine:L-glutamate N-acetyltransferase (rxn01636), EC 2.3.1.35
   L-Glutamate + N-Acetylornithine <-> Ornithine + N-Acetyl-L-glutamate  (cytosol)

9. L-Ornithine carboxy-lyase (rxn00470), EC 4.1.1.17
   Ornithine + H+ -> CO2 + Putrescine  (cytosol)

10. Carbamoyl-phosphate:L-ornithine carbamoyltransferase (rxn01019), EC 2.1.3.3
   Ornithine + Carbamoylphosphate -> Phosphate + 2 H+ + Citrulline  (cytosol)

11. ATP:N-acetyl-L-glutamate 5-phosphotransferase (rxn01917), EC 2.7.2.8
   ATP + H+ + N-Acetyl-L-glutamate <-> ADP + n-acetylglutamyl-phosphate  (cytosol)

12. N-Acetyl-L-glutamate-5-semialdehyde:NADP+ 5-oxidoreductase (rxn02465), EC 1.2.1.38
   NADP + Phosphate + 2-Acetamido-5-oxopentanoate <-> NADPH + n-acetylglutamyl-phosphate  (cytosol)

13. N2-Acetyl-L-ornithine:2-oxoglutarate aminotransferase (rxn01637), EC 2.6.1.11
   2-Oxoglutarate + N-Acetylornithine <-> L-Glutamate + 2-Acetamido-5-oxopentanoate  (cytosol)

14. 4-aminobutanal:NAD+ 1-oxidoreductase (rxn01851), EC 1.2.1.19, 1.2.1.3
   H2O + NAD + 4-Aminobutanal -> NADH + 2 H+ + GABA  (cytosol)

15. L-Histidine:4-aminobutanoate ligase (AMP-forming) (rxn01463), EC 6.3.2.11
   ATP + L-Histidine + GABA -> PPi + AMP + Homocarnosine  (cytosol)

16. N-Carbamoylputrescine amidohydrolase (rxn00853), EC 3.5.1.53
   H2O + 2 H+ + N-Carbamoylputrescine -> CO2 + NH3 + Putrescine  (cytosol)

17. L-Proline:NAD+ 5-oxidoreductase (rxn00929), EC 1.5.1.2
   NAD + L-Proline <-> NADH + H+ + 1-Pyrroline-5-carboxylate  (cytosol)

18. L-Proline:NADP+ 5-oxidoreductase (rxn00931), EC 1.5.1.2
   NADP + L-Proline <-> NADPH + H+ + 1-Pyrroline-5-carboxylate  (cytosol)

19. trans-4-Hydroxy-L-proline:NAD+ 5-oxidoreductase (rxn02356), EC 1.5.1.2, 1.5.1.12
   NAD + trans-4-Hydroxy-L-proline <-> NADH + H+ + 3-Hydroxy-L-1-pyrroline-5-carboxylate  (cytosol)

20. trans-4-Hydroxy-L-proline:NADP+ 5-oxidoreductase (rxn02358), EC 1.5.1.2, 1.5.1.12
   NADP + trans-4-Hydroxy-L-proline <-> NADPH + H+ + 3-Hydroxy-L-1-pyrroline-5-carboxylate  (cytosol)